Aminoacyl-tRNA biosynthesis in Acinetobacter baumannii (strain SDF)
Subsystem of Path2Models BMID000000140661, a genome-scale metabolic model of Acinetobacter baumannii (strain SDF). It holds 24 reactions and 49 genes.
The model assigns no subsystems; reactions are grouped by the KEGG pathway of their KEGG reaction, so a group may be only a fragment of its pathway. Arrows are two-way because the pipeline did not curate directions.

1. 10-Formyltetrahydrofolate:L-methionyl-tRNA N-formyltransferase, EC 2.1.2.9
   (6S)-5,6,7,8-tetrahydrofolate + N-formylmethionyl-tRNA(fMet) <-> 10-formyltetrahydrofolate(2-) + Met-tRNA(Met)  (intracellular)
   Genes: ABSDF3648

2. L-Methionine:tRNAMet ligase (AMP-forming), EC 6.1.1.10
   H(+) + diphosphate(3-) + AMP + Met-tRNA(Met) <-> ATP + L-methionine zwitterion + tRNA(Met)  (intracellular)
   Genes: ABSDF2686 or MetaCyc_GCL9_3293_MONOMER

3. L-Cysteine:tRNA(Cys) ligase (AMP-forming), EC 6.1.1.16
   H(+) + ATP + L-cysteine zwitterion + tRNA(Cys) <-> diphosphate(3-) + AMP + L-cysteinyl-tRNA(Cys)  (intracellular)
   Genes: ABSDF2325 or MetaCyc_GCL9_2991_MONOMER

4. L-glutamate:tRNA(Glu) ligase (AMP-forming), EC 6.1.1.17, 6.1.1.24
   ATP + L-glutamate + tRNA(Glu) <-> diphosphate(3-) + AMP + L-glutamyl-tRNA(Glu)  (intracellular)
   Genes: ABSDF0279 or MetaCyc_GCL9_2617_MONOMER or MetaCyc_GCL9_3131_MONOMER

5. Glu-tRNA(Gln):L-glutamine amido-ligase(ADP-forming), EC 6.3.5.7
   H2O + ATP + L-glutamine zwitterion + L-glutamyl-tRNA(Glu) <-> 2 H(+) + ADP + L-glutamate + Gln-tRNA(Gln) + phosphate  (intracellular)
   Genes: ABSDF0677 or ABSDF0678 or ABSDF0679

6. L-Glutamine:tRNA(Gln) ligase (AMP-forming), EC 6.1.1.18
   H(+) + diphosphate(3-) + AMP + Gln-tRNA(Gln) <-> ATP + L-glutamine zwitterion + tRNA(Gln)  (intracellular)
   Genes: ABSDF1631 or MetaCyc_GCL9_3121_MONOMER

7. Asp-tRNA(Asn):L-glutamine amido-ligase (ADP-forming), EC 6.3.5.6
   H2O + ATP + L-glutamine zwitterion + L-aspartyl-tRNA(Asn) <-> 2 H(+) + ADP + L-glutamate + Asn-tRNA(Asn) + phosphate  (intracellular)
   Genes: ABSDF0677 or ABSDF0678 or ABSDF0679

8. L-Asparagine:tRNA(Asn) ligase (AMP-forming), EC 6.1.1.22
   H(+) + diphosphate(3-) + AMP + Asn-tRNA(Asn) <-> L-asparagine zwitterion + ATP + tRNA(Asn)  (intracellular)

9. L-Isoleucine:tRNA(Ile) ligase (AMP-forming), EC 6.1.1.5
   H(+) + diphosphate(3-) + AMP + L-isoleucyl-tRNA(Ile) <-> L-isoleucine zwitterion + ATP + tRNA(Ile)  (intracellular)
   Genes: ABSDF0027 or MetaCyc_GCL9_3211_MONOMER

10. L-Histidine:tRNA(His) ligase (AMP-forming), EC 6.1.1.21
   H(+) + diphosphate(3-) + AMP + L-histidyl-tRNA(His) <-> L-histidine zwitterion + ATP + tRNA(His)  (intracellular)
   Genes: ABSDF3000 or MetaCyc_GCL9_3180_MONOMER

11. L-Phenylalanine:tRNA(Ala) ligase (AMP-forming), EC 6.1.1.20
   H(+) + diphosphate(3-) + AMP + L-phenylalanyl-tRNA(Phe) <-> ATP + tRNA(Phe) + L-phenylalanine  (intracellular)
   Genes: ABSDF2907 or ABSDF2908 or MetaCyc_GCL9_3422_MONOMER or MetaCyc_GCL9_3423_MONOMER

12. L-Arginine:tRNA(Arg) ligase (AMP-forming), EC 6.1.1.19
   2 H(+) + diphosphate(3-) + AMP + Arg-tRNA(Arg) <-> ATP + L-argininium(1+) + tRNA(Arg)  (intracellular)
   Genes: ABSDF0155 or MetaCyc_GCL9_2884_MONOMER

13. glycine:tRNA(Gly) ligase (AMP-forming), EC 6.1.1.14
   H(+) + diphosphate(3-) + AMP + glycyl-tRNA(Gly) <-> glycine + ATP + tRNA(Gly)  (intracellular)
   Genes: ABSDF0371 or ABSDF0372 or MetaCyc_GCL9_3133_MONOMER or MetaCyc_GCL9_3134_MONOMER

14. L-Aspartate:tRNA(Asp) ligase (AMP-forming), EC 6.1.1.12, 6.1.1.23
   ATP + L-aspartate(1-) + tRNA(Asp) <-> diphosphate(3-) + AMP + L-aspartyl-tRNA(Asn)  (intracellular)
   Genes: ABSDF0538 or MetaCyc_GCL9_2900_MONOMER

15. L-Serine:tRNA(Ser) ligase (AMP-forming), EC 6.1.1.11
   H(+) + diphosphate(3-) + AMP + L-seryl-tRNA(Ser) <-> ATP + L-serine + tRNA(Ser)  (intracellular)
   Genes: ABSDF0747 or MetaCyc_GCL9_3649_MONOMER

16. L-serine:tRNASec ligase (AMP-forming), EC 6.1.1.11
   H(+) + ATP + L-serine + tRNA(Sec) <-> diphosphate(3-) + AMP + L-seryl-tRNA(Sec)  (intracellular)
   Genes: ABSDF0747 or MetaCyc_GCL9_3649_MONOMER

17. L-Valine:tRNAVal ligase (AMP-forming), EC 6.1.1.9
   H(+) + diphosphate(3-) + AMP + L-valyl-tRNA(Val) <-> L-valine zwitterion + ATP + tRNA(Val)  (intracellular)
   Genes: ABSDF0728 or MetaCyc_GCL9_3758_MONOMER

18. L-Alanine:tRNA(Ala) ligase (AMP-forming), EC 6.1.1.7
   H(+) + diphosphate(3-) + AMP + Ala-tRNA(Ala) <-> ATP + L-alanine zwitterion + tRNA(Ala)  (intracellular)
   Genes: ABSDF1433 or MetaCyc_GCL9_2857_MONOMER

19. L-Lysine:tRNALys ligase (AMP-forming), EC 6.1.1.6
   H(+) + ATP + L-lysinium(1+) + MNXM95609 <-> diphosphate(3-) + AMP + L-lysyl-tRNA(Lys)  (intracellular)
   Genes: ABSDF0844 or ABSDF2397 or MetaCyc_GCL9_1262_MONOMER or MetaCyc_GCL9_3282_MONOMER

20. L-Leucine:tRNA(Leu) ligase (AMP-forming), EC 6.1.1.4
   H(+) + diphosphate(3-) + AMP + Leu-tRNA(Leu) <-> L-leucine zwitterion + ATP + tRNA(Leu)  (intracellular)
   Genes: ABSDF2980 or MetaCyc_GCL9_3253_MONOMER

21. L-Threonine:tRNA(Thr) ligase (AMP-forming), EC 6.1.1.3
   H(+) + diphosphate(3-) + AMP + L-threonyl-tRNA(Thr) <-> L-threonine zwitterion + ATP + tRNA(Thr)  (intracellular)
   Genes: ABSDF2923 or MetaCyc_GCL9_3694_MONOMER

22. L-Tryptophan -tRNA(Trp) ligase (AMP-forming), EC 6.1.1.2
   H(+) + diphosphate(3-) + AMP + L-tryptophyl-tRNA(Trp) <-> ATP + tRNA(Trp) + L-tryptophan zwitterion  (intracellular)
   Genes: ABSDF0782 or MetaCyc_GCL9_3723_MONOMER

23. L-Tyrosine:tRNA(Tyr) ligase (AMP-forming), EC 6.1.1.1
   H(+) + diphosphate(3-) + AMP + L-tyrosyl-tRNA(Tyr) <-> ATP + L-tyrosine zwitterion + tRNA(Tyr)  (intracellular)
   Genes: ABSDF0019 or MetaCyc_GCL9_3736_MONOMER

24. L-proline:tRNA(Pro) ligase (AMP-forming), EC 6.1.1.15
   H(+) + diphosphate(3-) + AMP + L-prolyl-tRNA(Pro) <-> L-proline + ATP + tRNA(Pro)  (intracellular)
   Genes: ABSDF0632 or MetaCyc_GCL9_3474_MONOMER